FNEB7-bin-3 (celawson87/reverseEcology): Carbon fixation in photosynthetic organisms
Organism: an organism or community that the file does not name
3 reactions and 6 genes.
The model file names no subsystems; reactions are grouped by the subsystem or pathway that their identifiers have in BiGG, VMH, KEGG or MetaCyc, so a group may be only a fragment of its pathway.

1. ATP:D-ribulose-5-phosphate 1-phosphotransferase (rxn01111_c), EC 2.7.1.19
   ATP + D-Ribulose5-phosphate <=> ADP + H+ + D-Ribulose 1,5-bisphosphate  (cytosol)
   Genes: FNEB7-bin-3_CDS_4900

2. Sedoheptulose 1,7-bisphosphate D-glyceraldehyde-3-phosphate-lyase (rxn01334_c), EC 4.1.2.-, 4.1.2.13
   Sedoheptulose 1,7-bisphosphate <=> Glycerone-phosphate + D-Erythrose4-phosphate  (cytosol)
   Genes: FNEB7-bin-3_CDS_7377

3. D Fructose 6 phosphate D glyceraldehyde 3 phosphate glycolaldehyde transferase (rxn00785_c), EC 2.2.1.1
   D-fructose-6-phosphate + Glyceraldehyde3-phosphate <=> D-Xylulose5-phosphate + D-Erythrose4-phosphate  (cytosol)
   Genes: (FNEB7-bin-3_CDS_7184 or FNEB7-bin-3_CDS_6091) or (FNEB7-bin-3_CDS_7185 or FNEB7-bin-3_CDS_4942)